Cardiolipin Biosynthesis CL(8:0/i-12:0/15:0/i-18:0) (PW583226)

Organism: Bos taurus
Category: Metabolic
Propagated by homology from PW379992

Summary
Cardiolipin (CL) is an important component of the inner mitochondrial membrane where it constitutes about 20% of the total lipid composition. It is essential for the optimal function of numerous enzymes that are involved in mitochondrial energy metabolism (Wikipedia). Cardiolipin biosynthesis occurs mainly in the mitochondria, but there also exists an alternative synthesis route for CDP-diacylglycerol that takes place in the endoplasmic reticulum. This second route may supplement this pathway. All membrane-localized enzymes are coloured dark green in the image. First, dihydroxyacetone phosphate (or glycerone phosphate) from glycolysis is used by the cytosolic enzyme glycerol-3-phosphate dehydrogenase [NAD(+)] to synthesize sn-glycerol 3-phosphate. Second, the mitochondrial outer membrane enzyme glycerol-3-phosphate acyltransferase esterifies an acyl-group to the sn-1 position of sn-glycerol 3-phosphate to form 1-acyl-sn-glycerol 3-phosphate (lysophosphatidic acid or LPA). Third, the enzyme 1-acyl-sn-glycerol-3-phosphate acyltransferase converts LPA into phosphatidic acid (PA or 1,2-diacyl-sn-glycerol 3-phosphate) by esterifying an acyl-group to the sn-2 position of the glycerol backbone. PA is then transferred to the inner mitochondrial membrane to continue cardiolipin synthesis. Fourth, magnesium-dependent phosphatidate cytidylyltransferase catalyzes the conversion of PA into CDP-diacylglycerol. Fifth, CDP-diacylglycerol--glycerol-3-phosphate 3-phosphatidyltransferase synthesizes phosphatidylglycerophosphate (PGP). Sixth, phosphatidylglycerophosphatase and protein-tyrosine phosphatase dephosphorylates PGP to form phosphatidylglycerol (PG). Last, cardiolipin synthase catalyzes the synthesis of cardiolipin by transferring a phosphatidyl group from a second CDP-diacylglycerol to PG. It requires a divalent metal cation cofactor.

Reactions among these elements
1. Dihydroxyacetone phosphate + NADH => Glycerol 3-phosphate + NAD; catalyst: Glycerol-3-phosphate dehydrogenase [NAD(+)], cytoplasmic (GPD1)
2. Octanoyl-CoA + Glycerol 3-phosphate => Coenzyme A + LysoPA(8:0/0:0); catalyst: Glycerol-3-phosphate acyltransferase (GNPAT)
3. LysoPA(8:0/0:0) + Isododecanoyl-CoA => Coenzyme A + PA(8:0/i-12:0); catalyst: 1-Acyl-sn-glycerol-3-phosphate acyltransferase epsilon

Proteins
Glycerol-3-phosphate dehydrogenase [NAD(+)], cytoplasmic (GPD1, Q5EA88); Glycerol-3-phosphate dehydrogenase [NAD(+)], cytoplasmic (GPD1, Q2HJE6); Phosphatidate cytidylyltransferase 2 (CDS2, A0JNC1); CDP-diacylglycerol--glycerol-3-phosphate 3-phosphatidyltransferase, mitochondrial (PGS1, Q2KJ28); Glycerol-3-phosphate acyltransferase; 1-Acyl-sn-glycerol-3-phosphate acyltransferase epsilon; Phosphatidylglycerophosphatase and protein-tyrosine phosphatase 1; Cardiolipin synthase

Genes in the diagram
GPAM, AGPAT4, PTPMT1, CRLS1

Metabolites
Coenzyme A; Cytidine monophosphate; Cytidine triphosphate; Dihydroxyacetone phosphate; Glycerol 3-phosphate; Hydrogen Ion; Isododecanoyl-CoA; LysoPA(8:0/0:0); NAD; NADH; Octanoyl-CoA; PA(8:0/i-12:0); PG(16:0/16:0); Phosphate; Pyrophosphate; Water